One subsystem of bsubtilis (hollowjellyfish0405/GEM-Analysis-gapseq-AlphaGEM-Zebrafish), a genome-scale metabolic model of an organism or community that the file does not name: 6 reactions and 6 genes.

1. acetyl-CoA:L-serine O-acetyltransferase, EC 2.3.1.30
   Acetyl-CoA + L-Serine => CoA + O-Acetyl-L-serine  (cytosol)
   Genes: sp_Q06750_Q06750

2. O3-acetyl-L-serine:hydrogen-sulfide 2-amino-2-carboxyethyltransferase, EC 2.5.1.47
   O-Acetyl-L-serine + H2S => Acetate + L-Cysteine  (cytosol)
   Genes: sp_O05393_O05393 or sp_O34476_O34476 or sp_P37887_P37887

3. O3-Acetyl-L-serine acetate-lyase (adding hydrogen sulfide), EC 2.5.1.47
   O-Acetyl-L-serine + H2S2O3 <=> H+ + Acetate + S-sulfocysteine  (cytosol)
   Genes: sp_O05393_O05393 or sp_O34476_O34476 or sp_P37887_P37887

4. cysteine synthase (Selenide), EC 2.5.1.47
   O-Acetyl-L-serine + Selenide <=> H+ + Acetate + L-Selenocysteine  (cytosol)
   Genes: sp_O05393_O05393 or sp_O34476_O34476 or sp_P37887_P37887

5. O3-Acetyl-L-serine acetate-lyase (adding hydrogen sulfide), EC 2.5.1.47
   O-Acetyl-L-serine + Selenide => H+ + Acetate + Selenocysteine  (cytosol)
   Genes: sp_O05393_O05393 or sp_O34476_O34476 or sp_P37887_P37887

6. O3-acetyl-L-serine:thiosulfate 2-amino-2-carboxyethyltransferase (reducing, L-cysteine-forming), EC 2.5.1.47
   O-Acetyl-L-serine + H2S2O3 + trdrd => H+ + Acetate + L-Cysteine + Sulfite + trdox  (cytosol)
   Genes: sp_O05393_O05393 or sp_O05394_O05394 or sp_O31632_O31632 or sp_O34476_O34476 or sp_P37887_P37887

Subsystem: L-cysteine biosynthesis I